One subsystem of SRR9205914.asm1 (Gibbons-Lab/2021_microbiome_course_data), a genome-scale metabolic model of an organism or community that the file does not name: 12 reactions and 12 genes.
The model file names no subsystems; reactions are grouped by the subsystem or pathway that their identifiers have in BiGG, VMH, KEGG or MetaCyc, so a group may be only a fragment of its pathway.

1. Aconitate hydratase, EC 4.2.1.3
   Citrate <=> Isocitrate  (cytosol)
   Genes: k141_18_26 or (k141_18_25 and k141_18_26)
   Rhea 10336, 10337; KEGG R01324; MetaNetX MNXR95384

2. Aconitase (half-reaction B, Isocitrate hydro-lyase), EC 4.2.1.3
   Cis-Aconitate + H2O <=> Isocitrate  (cytosol)
   Genes: k141_18_26
   Rhea 22144, 22145; KEGG R01900; MetaNetX MNXR95387

3. Isocitrate dehydrogenase (NADP), EC 1.1.1.42
   Isocitrate + Nicotinamide adenine dinucleotide phosphate <=> 2-Oxoglutarate + CO2 + Nicotinamide adenine dinucleotide phosphate - reduced  (cytosol)
   Genes: k141_18_28
   Rhea 19629, 19630; KEGG R00267; MetaNetX MNXR100781

4. 2-Oxogluterate dehydrogenase, EC 1.2.1.52, 1.2.4.2, 1.8.1.4, 2.3.1.61
   2-Oxoglutarate + Coenzyme A + Nicotinamide adenine dinucleotide => CO2 + Nicotinamide adenine dinucleotide - reduced + Succinyl-CoA  (cytosol)
   Genes: k141_12_1 or k141_65_171 or (k141_12_1 and k141_65_171)
   Rhea 27786, 27787; KEGG R08549; MetaNetX MNXR95655

5. MNXR84838
   2-Oxoglutarate + Coenzyme A + 2 Oxidized ferredoxin => CO2 + 2 Reduced ferredoxin + H+ + Succinyl-CoA  (cytosol)
   Genes: k141_21_261 and k141_21_262

6. Aconitase (half-reaction A, Citrate hydro-lyase), EC 4.2.1.3
   Citrate <=> Cis-Aconitate + H2O  (cytosol)
   Genes: k141_18_26
   Rhea 10228, 10229; KEGG R01325; MetaNetX MNXR95386

7. FRD, EC 1.3.5.1
   Flavin adenine dinucleotide reduced + Fumarate => Flavin adenine dinucleotide oxidized + Succinate  (cytosol)
   Genes: k141_64_295
   Rhea 30343, 30344; KEGG R00408; MetaNetX MNXR99636

8. Fumarate reductase
   Fumarate + Menaquinol 8 => Menaquinone 8 + Succinate  (cytosol)
   Genes: k141_1_104 or k141_64_295 or (k141_1_104 and k141_64_295)
   Rhea 29215, 29216; MetaNetX MNXR99637

9. Fumarate reductase, EC 1.3.99.1
   2-Demethylmenaquinol 8 + Fumarate => 2-Demethylmenaquinone 8 + Succinate  (cytosol)
   Genes: k141_1_104 or k141_64_295 or (k141_1_104 and k141_64_295)
   MetaNetX MNXR99639

10. Fumarase, EC 4.2.1.2
   Fumarate + H2O <=> L-Malate  (cytosol)
   Genes: k141_64_214 or k141_65_175
   Rhea 12460, 12461; KEGG R01082; MetaNetX MNXR99705

11. Malate dehydrogenase, EC 1.1.1.299, 1.1.1.37
   L-Malate + Nicotinamide adenine dinucleotide <=> H+ + Nicotinamide adenine dinucleotide - reduced + Oxaloacetate  (cytosol)
   Genes: k141_64_322
   Rhea 21432, 21433; KEGG R00342; MetaNetX MNXR101439

12. Succinate dehydrogenase, EC 1.3.5.1
   Flavin adenine dinucleotide reduced + Fumarate => Flavin adenine dinucleotide oxidized + Succinate  (cytosol)
   Genes: k141_1_104 or k141_64_295
   Rhea 30343, 30344; KEGG R00408; MetaNetX MNXR99636

Genes: k141_18_26, k141_18_25, k141_12_1, k141_65_171, k141_64_295, k141_1_104, k141_64_214, k141_65_175, k141_18_28, k141_21_261, k141_21_262, k141_64_322

Subsystem: Citric Acid Cycle